AGORA2 Escherichia coli 96 0428: Glycine, serine, alanine, and threonine metabolism
Organism: Escherichia coli 96 0428
21 reactions and 33 genes.

1. aspartate kinase, irreversible
   L-aspartate + ATP -> 4-Phospho-L-aspartate + ADP  (cytosol)
   Genes: 1005410.3.221.peg or 1005410.3.4870.peg or 1005410.3.4959.peg

2. aspartate-semialdehyde dehydrogenase, EC 1.2.1.11
   L-Aspartate 4-semialdehyde + NADP+ + phosphate <-> 4-Phospho-L-aspartate + H+ + NADPH  (cytosol)
   Genes: 1005410.3.4230_2.peg

3. choline dehydrogenase, EC 1.1.1.-, 1.1.1.1
   Choline + NAD+ -> betaine aldehyde + H+ + NADH  (cytosol)
   Genes: BE38_RS21520 or (BE38_RS00055 or BE38_RS14645 or BE38_RS21420 or BE38_RS15870 or BE38_RS03550)

4. betaine-aldehyde dehydrogenase, EC 1.2.1.8
   betaine aldehyde + H2O + NAD+ -> glycine betaine + 2 H+ + NADH  (cytosol)
   Genes: BE38_RS21515

5. betaine-aldehyde dehydrogenase, EC 1.2.1.8
   betaine aldehyde + H2O + NADP+ -> glycine betaine + 2 H+ + NADPH  (cytosol)
   Genes: BE38_RS21515

6. homoserine dehydrogenase (NADH), EC 1.1.1.3
   L-homoserine + NAD+ <-> L-Aspartate 4-semialdehyde + H+ + NADH  (cytosol)
   Genes: 1005410.3.221_1.peg or 1005410.3.4870_1.peg

7. homoserine dehydrogenase (NADPH), EC 1.1.1.3
   L-homoserine + NADP+ <-> L-Aspartate 4-semialdehyde + H+ + NADPH  (cytosol)
   Genes: 1005410.3.221.peg or 1005410.3.4870.peg

8. homoserine kinase, EC 2.7.1.39
   ATP + L-homoserine -> ADP + H+ + O-phosphonato-L-homoserine(2-)  (cytosol)
   Genes: 1005410.3.222_6.peg

9. Threonine Synthase, EC 4.2.3.1
   H2O + O-phosphonato-L-homoserine(2-) -> phosphate + L-threonine  (cytosol)
   Genes: 1005410.3.223.peg

10. Threonine aldolase
   L-threonine -> Acetaldehyde + Glycine  (cytosol)
   Genes: 1005410.3.1179.peg

11. glycine-cleavage complex, EC 1.4.4.2
   Glycine + H+ + Lipoylprotein -> S-Aminomethyldihydrolipoylprotein + CO2  (cytosol)
   Genes: BE38_RS07030

12. glycine cleavage complex, EC 2.1.2.10
   S-Aminomethyldihydrolipoylprotein + 5,6,7,8-Tetrahydrofolate -> Dihydrolipolprotein + 5,10-Methylenetetrahydrofolate + Ammonium  (cytosol)
   Genes: (BE38_RS07020 and BE38_RS07025) or (WP_001028610.1 or BE38_RS08935)

13. glycine-cleavage complex, EC 1.8.1.4
   Dihydrolipolprotein + NAD+ -> H+ + Lipoylprotein + NADH  (cytosol)
   Genes: BE38_RS22590 or (BE38_RS07030 and BE38_RS07025) or (BE38_RS07025 and unknown genes

14. Glycine Hydroxymethyltransferase, Reversible, EC 2.1.2.1
   L-serine + 5,6,7,8-Tetrahydrofolate <-> Glycine + H2O + 5,10-Methylenetetrahydrofolate  (cytosol)
   Genes: 1005410.3.3343.peg

15. glycine C-acetyltransferase, EC 2.3.1.29
   Acetyl-CoA + Glycine <-> L-2-amino-3-oxobutanoic acid + CoA  (cytosol)
   Genes: 1005410.3.4491_4.peg

16. L-threonine dehydrogenase, EC 1.1.1.103
   NAD+ + L-threonine -> L-2-amino-3-oxobutanoic acid + H+ + NADH  (cytosol)
   Genes: 1005410.3.4490.peg

17. L-Threonine Deaminase, EC 4.3.1.19
   L-threonine -> 2-Oxobutanoate + Ammonium  (cytosol)
   Genes: 1005410.3.3934_2.peg or 1005410.3.4691_3.peg

18. O-carbamoyl-L-serine ammonia-lyase (decarboxylating; pyruvate-forming)
   H2O + H+ + O-Carbamoyl-L-serine <-> CO2 + 2 Ammonium + Pyruvate  (cytosol)
   Genes: WP_001508105.1 or WP_000626399.1

19. Phosphoserine Transaminase, EC 2.6.1.52
   3-phosphonatooxypyruvate(3-) + L-glutamate -> 2-Oxoglutarate + O-Phospho-L-serine  (cytosol)
   Genes: 1005410.3.1216_2.peg

20. Phosphoserine Phosphatase (L-Serine), EC 3.1.3.3
   H2O + O-Phospho-L-serine -> phosphate + L-serine  (cytosol)
   Genes: 1005410.3.204_4.peg

21. d_Serine deaminase, EC 4.3.1.18
   D-serine -> Ammonium + Pyruvate  (cytosol)
   Genes: BE38_RS09550 or WP_000426437.1

Genes: 1005410.3.4230_2.peg, 1005410.3.221.peg, 1005410.3.4870.peg, 1005410.3.4959.peg, BE38_RS21515, BE38_RS21520, BE38_RS00055, BE38_RS14645, BE38_RS21420, BE38_RS15870, BE38_RS03550, BE38_RS07030, BE38_RS07020, BE38_RS07025, WP_001028610.1, BE38_RS08935, BE38_RS22590, 1005410.3.3343.peg, 1005410.3.4491_4.peg, 1005410.3.221_1.peg, 1005410.3.4870_1.peg, 1005410.3.222_6.peg, WP_001508105.1, WP_000626399.1, 1005410.3.1216_2.peg, 1005410.3.204_4.peg, BE38_RS09550, WP_000426437.1, 1005410.3.1179.peg, 1005410.3.4490.peg, 1005410.3.3934_2.peg, 1005410.3.4691_3.peg, 1005410.3.223.peg